Pathway: Sulfur relay system - Bacillus amyloliquefaciens DSM 7
KEGG pathway bao04122
Organism: Bacillus amyloliquefaciens DSM 7 (Prokaryotes > Bacteria > Bacilli > Bacillus)
Projected from a reference pathway through KEGG orthologs, so not all of it need apply to this organism.
Class: Genetic Information Processing > Folding, sorting and degradation

Ubiquitin and ubiquitin-like proteins (Ubls) are signalling messengers that control many cellular functions, such as cell proliferation, apoptosis, and DNA repair. It is suggested that Ub-protein modification evolved from prokaryotic sulfurtransfer systems. Molybdenum cofactor (Moco) and thiamin are sulfur-containing cofactors whose biosynthesis includes a key sulfur transfer step that uses unique sulfur carrier proteins, MoaD and ThiS. Ubiquitin, MoaD, and ThiS are all structurally related proteins whose C-termini are activated through adenylation by homologous E1-like enzymes. s2T biosynthesis may share similar chemistry with Moco and thiamin synthesis. In Saccharomyces cerevisiae, Urm1 and Uba4 function as part of a ubl protein conjugation system, though they have sequence homology to bacterial sulfur-transfer enzymes and the ability to function in sulfur transfer.

[Interactions and regulation (reference wiring, genes placed by orthology)]
moaD binds moeB/thiF3.
moaD activates moaE.
iscS1/nifS/iscS3 activates moeB/thiF3.

[Genes]
iscS1 (BAMF_2561): cysteine desulfurase involved in tRNA thiolation [K04487; EC 2.8.1.7]
nifS (BAMF_2594): putative desulfurase involved in iron-sulfur clusters for NAD biosynthesis [K04487; EC 2.8.1.7]
iscS3 (BAMF_2751): cysteine desulfurase [K04487; EC 2.8.1.7]
trmU (BAMF_2560): tRNA (5-methylaminomethyl-2-thiouridylate) methyltransferase [K00566; EC 2.8.1.13]
moaE (BAMF_1506): molybdopterin synthase (large subunit) [K03635; EC 2.8.1.12]
moaA (BAMF_3508): molybdenum cofactor biosynthesis protein [K03639; EC 4.1.99.22]
moaD (BAMF_1507): molybdopterin synthase (small subunit) [K03636]
moeB (BAMF_1503): molybdopterin biosynthesis adenylyltransferase [K21029; EC 2.7.7.80]
thiF3 (BAMF_1826): thiamine/molybdopterin biosynthesis ThiF/MoeB-like protein [K21147; EC 2.7.7.80, 2.7.7.-, 2.8.1.11, 2.8.1.-]
moaC (BAMF_0533): Molybdenum cofactor biosynthesis protein [K03637; EC 4.6.1.17]
